One subsystem of Path2Models BMID000000141396, a genome-scale metabolic model of Liberibacter asiaticus (strain psy62): 3 reactions and 1 gene.
The model assigns no subsystems; reactions are grouped by the KEGG pathway of their KEGG reaction, so a group may be only a fragment of its pathway. Arrows are two-way because the pipeline did not curate directions.

- 2 Geranylgeranyl diphosphate ⇌ diphosphate(3-) + (1R,2R,3R)-prephytoene diphosphate in the intracellular. Geranylgeranyl-diphosphate:geranylgeranyl-diphosphate geranylgeranyltransferase (EC 2.5.1.32, 2.5.1.99), encoded by CLIBASIA_00220. KEGG R02065.
- diphosphate(3-) + 15-cis-phytoene ⇌ (1R,2R,3R)-prephytoene diphosphate in the intracellular. prephytoene diphosphate:geranylgeranyl-diphosphate geranylgeranyltransferase (EC 2.5.1.32), encoded by CLIBASIA_00220. KEGG R04218.
- diphosphate(3-) + all-trans-phytoene ⇌ (1R,2R,3R)-prephytoene diphosphate in the intracellular. prephytoene diphosphate:geranylgeranyl-diphosphate geranylgeranyltransferase (EC 2.5.1.32, 2.5.1.99), encoded by CLIBASIA_00220. KEGG R07270.

Subsystem: Carotenoid biosynthesis